Cardiolipin Biosynthesis CL(a-13:0/a-13:0/i-18:0/a-25:0)[rac] (SMP0356377)

Organism: Homo sapiens
Category: Metabolite Pathway / Metabolic

Description
Cardiolipin (CL) is an important component of the inner mitochondrial membrane where it constitutes about 20% of the total lipid composition. It is essential for the optimal function of numerous enzymes that are involved in mitochondrial energy metabolism (Wikipedia). Cardiolipin biosynthesis occurs mainly in the mitochondria, but there also exists an alternative synthesis route for CDP-diacylglycerol that takes place in the endoplasmic reticulum. This second route may supplement this pathway. All membrane-localized enzymes are coloured dark green in the image. First, dihydroxyacetone phosphate (or glycerone phosphate) from glycolysis is used by the cytosolic enzyme glycerol-3-phosphate dehydrogenase [NAD(+)] to synthesize sn-glycerol 3-phosphate. Second, the mitochondrial outer membrane enzyme glycerol-3-phosphate acyltransferase esterifies an acyl-group to the sn-1 position of sn-glycerol 3-phosphate to form 1-acyl-sn-glycerol 3-phosphate (lysophosphatidic acid or LPA). Third, the enzyme 1-acyl-sn-glycerol-3-phosphate acyltransferase converts LPA into phosphatidic acid (PA or 1,2-diacyl-sn-glycerol 3-phosphate) by esterifying an acyl-group to the sn-2 position of the glycerol backbone. PA is then transferred to the inner mitochondrial membrane to continue cardiolipin synthesis. Fourth, magnesium-dependent phosphatidate cytidylyltransferase catalyzes the conversion of PA into CDP-diacylglycerol. Fifth, CDP-diacylglycerol--glycerol-3-phosphate 3-phosphatidyltransferase synthesizes phosphatidylglycerophosphate (PGP). Sixth, phosphatidylglycerophosphatase and protein-tyrosine phosphatase dephosphorylates PGP to form phosphatidylglycerol (PG). Last, cardiolipin synthase catalyzes the synthesis of cardiolipin by transferring a phosphatidyl group from a second CDP-diacylglycerol to PG. It requires a divalent metal cation cofactor.

Proteins
Glycerol-3-phosphate dehydrogenase [NAD(+)], cytoplasmic (GPD1, P21695); 1-Acyl-sn-glycerol-3-phosphate acyltransferase epsilon (AGPAT5, Q9NUQ2); Phosphatidate cytidylyltransferase 2 (CDS2, O95674); CDP-diacylglycerol--glycerol-3-phosphate 3-phosphatidyltransferase, mitochondrial (PGS1, Q32NB8); Phosphatidylglycerophosphatase and protein-tyrosine phosphatase 1 (PTPMT1, Q8WUK0); Cardiolipin synthase (CRLS1, Q9UJA2); Glycerol-3-phosphate acyltransferase

Genes in the diagram
GPAM

Metabolites
Anteisotridecanoyl-CoA; CDP-DG(a-13:0/a-13:0); CDP-DG(i-18:0/a-25:0); Coenzyme A; Cytidine monophosphate; Cytidine triphosphate; Dihydroxyacetone phosphate; Glycerol 3-phosphate; Hydrogen Ion; LysoPA(a-13:0/0:0); NAD; NADH; PA(a-13:0/a-13:0); PG(16:0/16:0); PGP(a-13:0/a-13:0); Phosphate; Pyrophosphate; Water

Reactions among these elements
1. Dihydroxyacetone phosphate + NADH => Glycerol 3-phosphate + NAD; catalyst: Glycerol-3-phosphate dehydrogenase [NAD(+)], cytoplasmic (GPD1)
2. Anteisotridecanoyl-CoA + Glycerol 3-phosphate => Coenzyme A + LysoPA(a-13:0/0:0); catalyst: Glycerol-3-phosphate acyltransferase (GPAM)
3. LysoPA(a-13:0/0:0) + Anteisotridecanoyl-CoA => PA(a-13:0/a-13:0) + Coenzyme A; catalyst: 1-Acyl-sn-glycerol-3-phosphate acyltransferase epsilon (AGPAT5)
4. Cytidine triphosphate + PA(a-13:0/a-13:0) => Pyrophosphate + CDP-DG(a-13:0/a-13:0); catalyst: Phosphatidate cytidylyltransferase 2 (CDS2)
5. CDP-DG(a-13:0/a-13:0) + Glycerol 3-phosphate => PGP(a-13:0/a-13:0) + Cytidine monophosphate; catalyst: CDP-diacylglycerol--glycerol-3-phosphate 3-phosphatidyltransferase, mitochondrial (PGS1)

References
PMID 16678169, PMID 21173190, PMID 22409430, PMID 18238778, PMID 16460752, PMID 24549054, PMID 7772607, PMID 14702039, PMID 17974005